Path2Models BMID000000140700: Insect hormone biosynthesis
Organism: Burkholderia pseudomallei (strain K96243)
1 reaction.
The model assigns no subsystems; reactions are grouped by the KEGG pathway of their KEGG reaction, so a group may be only a fragment of its pathway. Arrows are two-way because the pipeline did not curate directions.

1. 2-trans,6-trans-farnesol:NADP+ 1-oxidoreductase, EC 1.1.1.216
   H(+) + (2E,6E)-farnesal + NADPH ⇌ (2E,6E)-farnesol + NADP(+)  (intracellular)
   KEGG R03264